One subsystem of Vo2023 - M. maripaludis S2 constraint-based metabolic model (zoey-rw/soil_microbe_GEMs), a genome-scale metabolic model of an organism or community that the file does not name: 7 reactions and 11 genes.

reaction | equation | compartment | EC | gene rule | PMID
UMP:pyrophosphate phosphoribosyltransferase | Uracil + PRPP -> PPi + UMP | unknownCompartment1 | 2.4.2.9 | MMP0680 | -
(S)-Dihydroorotate amidohydrolase | H2O + S-Dihydroorotate <-> H+ + N-Carbamoyl-L-aspartate | unknownCompartment1 | 3.5.2.3 | MMP1009 | -
Carbon-dioxide:L-glutamine amido-ligase (ADP-forming, | H2O + 2 ATP + H2CO3 + L-Glutamine -> H+ + Phosphate + 2 ADP + L-Glutamate + Carbamoylphosphate | unknownCompartment1 | 6.3.5.5 | MMP1589 and MMP1013 | -
Carbamoyl-phosphate:L-aspartate carbamoyltransferase | L-Aspartate + Carbamoylphosphate -> 2 H+ + Phosphate + N-Carbamoyl-L-aspartate | unknownCompartment1 | 2.1.3.2 | MMP1104 or MMP1659 | -
(S)-Dihydroorotate:(acceptor) oxidoreductase | NAD + S-Dihydroorotate <-> H+ + NADH + Orotate | unknownCompartment1 | 1.3.1.14, 1.3.3.2 | MMP0439 and MMP0919 | -
Orotidine-5'-phosphate:pyrophosphate phosphoribosyltransferase | PRPP + Orotate -> PPi + Orotidylic acid | unknownCompartment1 | 2.4.2.10 | MMP0079 or MMP1492 | -
Orotidine-5'-phosphate carboxy-lyase | H+ + Orotidylic acid -> CO2 + UMP | unknownCompartment1 | 4.1.1.23 | MMP0602 | -

Genes: MMP1104, MMP1659, MMP0602, MMP0680, MMP1009, MMP1589, MMP1013, MMP0079, MMP1492, MMP0439, MMP0919

Subsystem: De Novo Pyrimidine Synthesis